Cardiolipin Biosynthesis CL(i-13:0/i-16:0/a-17:0/i-12:0) (SMP0058247, PW059172)

Organism: Homo sapiens
Category: Disease

Description:
Cardiolipin (CL) is an important component of the inner mitochondrial membrane where it constitutes about 20% of the total lipid composition. It is essential for the optimal function of numerous enzymes that are involved in mitochondrial energy metabolism. (Wikipedia) Cardiolipin biosynthesis occurs mainly in the mitochondria, but there also exists an alternative synthesis route for CDP-diacylglycerol that takes place in the endoplasmic reticulum. This second route may supplement this pathway. All membrane-localized enzymes are coloured dark green in the image. First, dihydroxyacetone phosphate (or glycerone phosphate) from glycolysis is used by the cytosolic enzyme glycerol-3-phosphate dehydrogenase [NAD(+)] to synthesize sn-glycerol 3-phosphate. Second, the mitochondrial outer membrane enzyme glycerol-3-phosphate acyltransferase esterifies an acyl-group to the sn-1 position of sn-glycerol 3-phosphate to form 1-acyl-sn-glycerol 3-phosphate (lysophosphatidic acid or LPA). Third, the enzyme 1-acyl-sn-glycerol-3-phosphate acyltransferase converts LPA into phosphatidic acid (PA or 1,2-diacyl-sn-glycerol 3-phosphate) by esterifying an acyl-group to the sn-2 position of the glycerol backbone. PA is then transferred to the inner mitochondrial membrane to continue cardiolipin synthesis. Fourth, magnesium-dependent phosphatidate cytidylyltransferase catalyzes the conversion of PA into CDP-diacylglycerol. Fifth, CDP-diacylglycerol--glycerol-3-phosphate 3-phosphatidyltransferase synthesizes phosphatidylglycerophosphate (PGP). Sixth, phosphatidylglycerophosphatase and protein-tyrosine phosphatase dephosphorylates PGP to form phosphatidylglycerol (PG). Last, cardiolipin synthase catalyzes the synthesis of cardiolipin by transferring a phosphatidyl group from a second CDP-diacylglycerol to PG. It requires a divalent metal cation cofactor. Newly synthesized cardiolipins undergo remodeling, a process carried out by the enzyme tafazzin. A mutated tafazzin gene disrupts this post-synthetic remodeling and causes Barth syndrome (BTHS), an X-linked human disease (PMID: 16973164). BTHS patients seem to lack acyl specificity and consequently, many potential cardiolipin species can exist (PMID: 16226238).

Reactions:
1. NADH + Dihydroxyacetone phosphate + Hydrogen Ion => NAD + Glycerol 3-phosphate; catalyst: Glycerol-3-phosphate dehydrogenase [NAD(+)], cytoplasmic (GPD1)
2. Isotridecanoyl-CoA + Glycerol 3-phosphate => Coenzyme A + LPA(i-13:0/0:0); catalyst: Glycerol-3-phosphate acyltransferase 1, mitochondrial (GPAM)
3. LPA(i-13:0/0:0) + Isohexadecanoyl-CoA => Coenzyme A + PA(i-13:0/i-16:0); catalyst: 1-acyl-sn-glycerol-3-phosphate acyltransferase epsilon (AGPAT5)
4. PA(i-13:0/i-16:0) + Cytidine triphosphate => CDP-DG(i-13:0/i-16:0) + Pyrophosphate; catalyst: Phosphatidate cytidylyltransferase 2 (CDS2); EC 2.7.7.41
5. CDP-DG(i-13:0/i-16:0) + Glycerol 3-phosphate => Cytidine monophosphate + PGP(i-13:0/i-16:0); catalyst: CDP-diacylglycerol--glycerol-3-phosphate 3-phosphatidyltransferase, mitochondrial (PGS1); EC 2.7.8.5
6. Water + PGP(i-13:0/i-16:0) => PG(i-13:0/i-16:0) + Phosphate; catalyst: Phosphatidylglycerophosphatase and protein-tyrosine phosphatase 1 (PTPMT1)
7. PG(i-13:0/i-16:0) + CDP-DG(a-17:0/i-12:0) => Cytidine monophosphate + CL(i-13:0/i-16:0/a-17:0/i-12:0); catalyst: Cardiolipin synthase (CRLS1)

Linked pathways:
Glycolysis via Dihydroxyacetone phosphate

Proteins:
Phosphatidate cytidylyltransferase 2 (CDS2, O95674); Cardiolipin synthase (CRLS1, Q9UJA2); CDP-diacylglycerol--glycerol-3-phosphate 3-phosphatidyltransferase, mitochondrial (PGS1, Q32NB8); Glycerol-3-phosphate acyltransferase 1, mitochondrial (GPAM, Q9HCL2); Glycerol-3-phosphate dehydrogenase [NAD(+)], cytoplasmic (GPD1, P21695); Phosphatidylglycerophosphatase and protein-tyrosine phosphatase 1 (PTPMT1, Q8WUK0); 1-acyl-sn-glycerol-3-phosphate acyltransferase epsilon (AGPAT5, Q9NUQ2)

Metabolites:
CDP-DG(a-17:0/i-12:0); CDP-DG(i-13:0/i-16:0); CL(i-13:0/i-16:0/a-17:0/i-12:0); Coenzyme A; Cytidine monophosphate; Cytidine triphosphate; Dihydroxyacetone phosphate; Glycerol 3-phosphate; Hydrogen Ion; Isohexadecanoyl-CoA; Isotridecanoyl-CoA; LPA(i-13:0/0:0); NAD; NADH; PA(i-13:0/i-16:0); PG(i-13:0/i-16:0); PGP(i-13:0/i-16:0); Phosphate; Pyrophosphate; Water

References:
PMID 16678169, PMID 21173190, PMID 22409430, PMID 18238778, PMID 16460752, PMID 24549054, PMID 7772607, PMID 14702039, PMID 17974005